Taurine and hypotaurine metabolism - Pasteurella multocida 36950
KEGG pathway pmp00430
Organism: Pasteurella multocida 36950 (Prokaryotes > Bacteria > other Gammaproteobacteria > Pasteurella)
Genes are placed on KEGG's reference pathway by orthology. The organism may not use every step.
Class: Metabolism > Metabolism of other amino acids

## Phosphate acetyltransferase-acetate kinase pathway, acetyl-CoA => acetate (module M00579, complete in this genome)
1) Acetyl-CoA <=> Acetyl phosphate. Acetyl-CoA + Orthophosphate <=> CoA + Acetyl phosphate (R00230, EC 2.3.1.8). Catalysed by phosphate acetyltransferase: pta (Pmu_07710).
2) Acetyl phosphate <=> Acetate. ATP + Acetate <=> ADP + Acetyl phosphate (R00315, EC 2.7.2.1). Catalysed by acetate kinase: ackA (Pmu_07700).

## Modules complete in this genome
  Phosphate acetyltransferase-acetate kinase pathway, acetyl-CoA => acetate (M00579)
